Pathway: Metabolic pathways - Helicobacter pylori F32 (part 1 of 4)
KEGG pathway heq01100
Organism: Helicobacter pylori F32 (Prokaryotes > Bacteria > Campylobacterota > Helicobacter)
The steps and any description are KEGG's general ones. This genome's genes are matched to them by orthology.
Class: Pathway map

Fatty acid biosynthesis, elongation (module M00083, complete in this genome)
Step 1: Acetyl-[acyl-carrier protein] + Malonyl-[acyl-carrier protein] <=> Acetoacetyl-[acp]. Acetyl-[acyl-carrier protein] + Malonyl-[acyl-carrier protein] <=> Acetoacetyl-[acp] + CO2 + Acyl-carrier protein (R04355, EC 2.3.1.179). Catalysed by 3-oxoacyl-[acyl-carrier-protein] synthase II: fabB (HPF32_0534).
Step 2: Acetoacetyl-[acp] <=> (3R)-3-Hydroxybutanoyl-[acyl-carrier protein]. (3R)-3-Hydroxybutanoyl-[acyl-carrier protein] + NADP+ <=> Acetoacetyl-[acp] + NADPH + H+ (R04533, EC 1.1.1.100). Catalysed by 3-oxoacyl-[acyl-carrier protein] reductase: fabG (HPF32_0536).
Step 3: (3R)-3-Hydroxybutanoyl-[acyl-carrier protein] <=> But-2-enoyl-[acyl-carrier protein]. (3R)-3-Hydroxybutanoyl-[acyl-carrier protein] <=> But-2-enoyl-[acyl-carrier protein] + H2O (R04428, EC 4.2.1.59). Catalysed by 3-hydroxyacyl-[acyl-carrier-protein] dehydratase: fabZ (HPF32_0027).
Step 4: But-2-enoyl-[acyl-carrier protein] <=> Butyryl-[acp]. Butyryl-[acp] + NAD+ <=> But-2-enoyl-[acyl-carrier protein] + NADH + H+ (R04429, EC 1.3.1.9). Catalysed by enoyl-[acyl-carrier protein] reductase I: fabI (HPF32_0203). Alternatively: Butyryl-[acp] + NADP+ <=> But-2-enoyl-[acyl-carrier protein] + NADPH + H+ (R04430, EC 1.3.1.10). Catalysed by enoyl-[acyl-carrier protein] reductase I: fabI.
Step 5: Butyryl-[acp] + Malonyl-[acyl-carrier protein] <=> 3-Oxohexanoyl-[acp]. Butyryl-[acp] + Malonyl-[acyl-carrier protein] <=> 3-Oxohexanoyl-[acp] + CO2 + Acyl-carrier protein (R04952, EC 2.3.1.179). Catalysed by 3-oxoacyl-[acyl-carrier-protein] synthase II: fabB.
Step 6: 3-Oxohexanoyl-[acp] <=> (3R)-3-Hydroxyhexanoyl-[acyl-carrier protein]. (3R)-3-Hydroxyhexanoyl-[acyl-carrier protein] + NADP+ <=> 3-Oxohexanoyl-[acp] + NADPH + H+ (R04953, EC 1.1.1.100). Catalysed by 3-oxoacyl-[acyl-carrier protein] reductase: fabG.
Step 7: (3R)-3-Hydroxyhexanoyl-[acyl-carrier protein] <=> trans-Hex-2-enoyl-[acp]. (3R)-3-Hydroxyhexanoyl-[acyl-carrier protein] <=> trans-Hex-2-enoyl-[acp] + H2O (R04954, EC 4.2.1.59). Catalysed by 3-hydroxyacyl-[acyl-carrier-protein] dehydratase: fabZ.
Step 8: trans-Hex-2-enoyl-[acp] <=> Hexanoyl-[acp]. Hexanoyl-[acp] + NAD+ <=> trans-Hex-2-enoyl-[acp] + NADH + H+ (R04955, EC 1.3.1.9). Catalysed by enoyl-[acyl-carrier protein] reductase I: fabI. Alternatively: Hexanoyl-[acp] + NADP+ <=> trans-Hex-2-enoyl-[acp] + NADPH + H+ (R04956, EC 1.3.1.10). Catalysed by enoyl-[acyl-carrier protein] reductase I: fabI.
Step 9: Hexanoyl-[acp] + Malonyl-[acyl-carrier protein] <=> 3-Oxooctanoyl-[acp]. Hexanoyl-[acp] + Malonyl-[acyl-carrier protein] <=> 3-Oxooctanoyl-[acp] + CO2 + Acyl-carrier protein (R04957, EC 2.3.1.179). Catalysed by 3-oxoacyl-[acyl-carrier-protein] synthase II: fabB.
Step 10: 3-Oxooctanoyl-[acp] <=> (3R)-3-Hydroxyoctanoyl-[acyl-carrier protein]. (3R)-3-Hydroxyoctanoyl-[acyl-carrier protein] + NADP+ <=> 3-Oxooctanoyl-[acp] + NADPH + H+ (R04536, EC 1.1.1.100). Catalysed by 3-oxoacyl-[acyl-carrier protein] reductase: fabG.
Step 11: (3R)-3-Hydroxyoctanoyl-[acyl-carrier protein] <=> trans-Oct-2-enoyl-[acp]. (3R)-3-Hydroxyoctanoyl-[acyl-carrier protein] <=> trans-Oct-2-enoyl-[acp] + H2O (R04537, EC 4.2.1.59). Catalysed by 3-hydroxyacyl-[acyl-carrier-protein] dehydratase: fabZ.
Step 12: trans-Oct-2-enoyl-[acp] <=> Octanoyl-[acp]. Octanoyl-[acp] + NAD+ <=> trans-Oct-2-enoyl-[acp] + NADH + H+ (R04958, EC 1.3.1.9). Catalysed by enoyl-[acyl-carrier protein] reductase I: fabI. Alternatively: Octanoyl-[acp] + NADP+ <=> trans-Oct-2-enoyl-[acp] + NADPH + H+ (R04959, EC 1.3.1.10). Catalysed by enoyl-[acyl-carrier protein] reductase I: fabI.
Step 13: Octanoyl-[acp] + Malonyl-[acyl-carrier protein] <=> 3-Oxodecanoyl-[acp]. Octanoyl-[acp] + Malonyl-[acyl-carrier protein] <=> 3-Oxodecanoyl-[acp] + CO2 + Acyl-carrier protein (R04960, EC 2.3.1.179). Catalysed by 3-oxoacyl-[acyl-carrier-protein] synthase II: fabB.
Step 14: 3-Oxodecanoyl-[acp] <=> (3R)-3-Hydroxydecanoyl-[acyl-carrier protein]. (3R)-3-Hydroxydecanoyl-[acyl-carrier protein] + NADP+ <=> 3-Oxodecanoyl-[acp] + NADPH (R04534, EC 1.1.1.100). Catalysed by 3-oxoacyl-[acyl-carrier protein] reductase: fabG.
Step 15: (3R)-3-Hydroxydecanoyl-[acyl-carrier protein] <=> trans-Dec-2-enoyl-[acp]. (3R)-3-Hydroxydecanoyl-[acyl-carrier protein] <=> trans-Dec-2-enoyl-[acp] + H2O (R04535, EC 4.2.1.59). Catalysed by 3-hydroxyacyl-[acyl-carrier-protein] dehydratase: fabZ.
Step 16: trans-Dec-2-enoyl-[acp] <=> Decanoyl-[acp]. Decanoyl-[acp] + NAD+ <=> trans-Dec-2-enoyl-[acp] + NADH + H+ (R04961, EC 1.3.1.9). Catalysed by enoyl-[acyl-carrier protein] reductase I: fabI. Alternatively: Decanoyl-[acp] + NADP+ <=> trans-Dec-2-enoyl-[acp] + NADPH + H+ (R04962, EC 1.3.1.10). Catalysed by enoyl-[acyl-carrier protein] reductase I: fabI.
Step 17: Decanoyl-[acp] + Malonyl-[acyl-carrier protein] <=> 3-Oxododecanoyl-[acp]. Decanoyl-[acp] + Malonyl-[acyl-carrier protein] <=> 3-Oxododecanoyl-[acp] + CO2 + Acyl-carrier protein (R04963, EC 2.3.1.179). Catalysed by 3-oxoacyl-[acyl-carrier-protein] synthase II: fabB.
Step 18: 3-Oxododecanoyl-[acp] <=> (3R)-3-Hydroxydodecanoyl-[acyl-carrier protein]. (3R)-3-Hydroxydodecanoyl-[acyl-carrier protein] + NADP+ <=> 3-Oxododecanoyl-[acp] + NADPH + H+ (R04964, EC 1.1.1.100). Catalysed by 3-oxoacyl-[acyl-carrier protein] reductase: fabG.
Step 19: (3R)-3-Hydroxydodecanoyl-[acyl-carrier protein] <=> trans-Dodec-2-enoyl-[acp]. (3R)-3-Hydroxydodecanoyl-[acyl-carrier protein] <=> trans-Dodec-2-enoyl-[acp] + H2O (R04965, EC 4.2.1.59). Catalysed by 3-hydroxyacyl-[acyl-carrier-protein] dehydratase: fabZ.
Step 20: trans-Dodec-2-enoyl-[acp] <=> Dodecanoyl-[acyl-carrier protein]. Dodecanoyl-[acyl-carrier protein] + NAD+ <=> trans-Dodec-2-enoyl-[acp] + NADH + H+ (R04724, EC 1.3.1.9). Catalysed by enoyl-[acyl-carrier protein] reductase I: fabI. Alternatively: Dodecanoyl-[acyl-carrier protein] + NADP+ <=> trans-Dodec-2-enoyl-[acp] + NADPH + H+ (R04725, EC 1.3.1.10). Catalysed by enoyl-[acyl-carrier protein] reductase I: fabI.
Step 21: Dodecanoyl-[acyl-carrier protein] + Malonyl-[acyl-carrier protein] <=> 3-Oxotetradecanoyl-[acp]. Dodecanoyl-[acyl-carrier protein] + Malonyl-[acyl-carrier protein] <=> 3-Oxotetradecanoyl-[acp] + CO2 + Acyl-carrier protein (R04726, EC 2.3.1.179). Catalysed by 3-oxoacyl-[acyl-carrier-protein] synthase II: fabB.
Step 22: 3-Oxotetradecanoyl-[acp] <=> (3R)-3-Hydroxytetradecanoyl-[acyl-carrier protein]. (3R)-3-Hydroxytetradecanoyl-[acyl-carrier protein] + NADP+ <=> 3-Oxotetradecanoyl-[acp] + NADPH + H+ (R04566, EC 1.1.1.100). Catalysed by 3-oxoacyl-[acyl-carrier protein] reductase: fabG.
Step 23: (3R)-3-Hydroxytetradecanoyl-[acyl-carrier protein] <=> trans-Tetradec-2-enoyl-[acp]. (3R)-3-Hydroxytetradecanoyl-[acyl-carrier protein] <=> trans-Tetradec-2-enoyl-[acp] + H2O (R04568, EC 4.2.1.59). Catalysed by 3-hydroxyacyl-[acyl-carrier-protein] dehydratase: fabZ.
Step 24: trans-Tetradec-2-enoyl-[acp] <=> Tetradecanoyl-[acp]. Tetradecanoyl-[acp] + NAD+ <=> trans-Tetradec-2-enoyl-[acp] + NADH + H+ (R04966, EC 1.3.1.9). Catalysed by enoyl-[acyl-carrier protein] reductase I: fabI. Alternatively: Tetradecanoyl-[acp] + NADP+ <=> trans-Tetradec-2-enoyl-[acp] + NADPH + H+ (R04967, EC 1.3.1.10). Catalysed by enoyl-[acyl-carrier protein] reductase I: fabI.
Step 25: Tetradecanoyl-[acp] + Malonyl-[acyl-carrier protein] <=> 3-Oxohexadecanoyl-[acp]. Tetradecanoyl-[acp] + Malonyl-[acyl-carrier protein] <=> 3-Oxohexadecanoyl-[acp] + CO2 + Acyl-carrier protein (R04968, EC 2.3.1.179). Catalysed by 3-oxoacyl-[acyl-carrier-protein] synthase II: fabB.
Step 26: 3-Oxohexadecanoyl-[acp] <=> (3R)-3-Hydroxypalmitoyl-[acyl-carrier protein]. (3R)-3-Hydroxypalmitoyl-[acyl-carrier protein] + NADP+ <=> 3-Oxohexadecanoyl-[acp] + NADPH + H+ (R04543, EC 1.1.1.100). Catalysed by 3-oxoacyl-[acyl-carrier protein] reductase: fabG.
Step 27: (3R)-3-Hydroxypalmitoyl-[acyl-carrier protein] <=> trans-Hexadec-2-enoyl-[acp]. (3R)-3-Hydroxypalmitoyl-[acyl-carrier protein] <=> trans-Hexadec-2-enoyl-[acp] + H2O (R04544, EC 4.2.1.59). Catalysed by 3-hydroxyacyl-[acyl-carrier-protein] dehydratase: fabZ.
Step 28: trans-Hexadec-2-enoyl-[acp] <=> Hexadecanoyl-[acp]. Hexadecanoyl-[acp] + NAD+ <=> trans-Hexadec-2-enoyl-[acp] + NADH + H+ (R04969, EC 1.3.1.9). Catalysed by enoyl-[acyl-carrier protein] reductase I: fabI. Alternatively: Hexadecanoyl-[acp] + NADP+ <=> trans-Hexadec-2-enoyl-[acp] + NADPH + H+ (R04970, EC 1.3.1.10). Catalysed by enoyl-[acyl-carrier protein] reductase I: fabI.

Heme biosynthesis, plants and bacteria, glutamate => heme (module M00121, complete in this genome)
Step 1: L-Glutamate <=> L-Glutamyl-tRNA(Glu). tRNA(Glu) + L-Glutamate + ATP <=> L-Glutamyl-tRNA(Glu) + Diphosphate + AMP (R05578, EC 6.1.1.17, 6.1.1.24). Catalysed by glutamyl-tRNA synthetase: gltX (HPF32_0855); nondiscriminating glutamyl-tRNA synthetase: gltX (HPF32_0676).
Step 2: L-Glutamyl-tRNA(Glu) <=> (S)-4-Amino-5-oxopentanoate. L-Glutamyl-tRNA(Glu) + NADPH + H+ <=> (S)-4-Amino-5-oxopentanoate + tRNA(Glu) + NADP+ (R04109, EC 1.2.1.70). Catalysed by glutamyl-tRNA reductase: hemA (HPF32_0249).
Step 3: (S)-4-Amino-5-oxopentanoate <=> 5-Aminolevulinate. 5-Aminolevulinate <=> (S)-4-Amino-5-oxopentanoate (R02272, EC 5.4.3.8). Catalysed by glutamate-1-semialdehyde 2,1-aminomutase: hemL (HPF32_0316).
Step 4: 5-Aminolevulinate <=> Porphobilinogen. 2 5-Aminolevulinate <=> Porphobilinogen + 2 H2O (R00036, EC 4.2.1.24). Catalysed by porphobilinogen synthase: hemB (HPF32_0171).
Step 5: Porphobilinogen <=> Hydroxymethylbilane. 4 Porphobilinogen + H2O <=> Hydroxymethylbilane + 4 Ammonia (R00084, EC 2.5.1.61). Catalysed by hydroxymethylbilane synthase: hemC (HPF32_0247).
Step 6: Hydroxymethylbilane <=> Uroporphyrinogen III. Hydroxymethylbilane <=> Uroporphyrinogen III + H2O (R03165, EC 4.2.1.75). Catalysed by uroporphyrinogen-III synthase: hemD (HPF32_1153).
Step 7: Uroporphyrinogen III <=> Coproporphyrinogen III. Uroporphyrinogen III <=> Coproporphyrinogen III + 4 CO2 (R03197, EC 4.1.1.37). Catalysed by uroporphyrinogen decarboxylase: hemE (HPF32_0579).
Step 8: Coproporphyrinogen III <=> Protoporphyrinogen IX. Coproporphyrinogen III + 2 S-Adenosyl-L-methionine <=> Protoporphyrinogen IX + 2 CO2 + 2 L-Methionine + 2 5'-Deoxyadenosine (R06895, EC 1.3.98.3). Catalysed by oxygen-independent coproporphyrinogen III oxidase: hemN_1 (HPF32_0654).
Step 9: Protoporphyrinogen IX <=> Protoporphyrin. Protoporphyrinogen IX + 3 Acceptor <=> Protoporphyrin + 3 Reduced acceptor (R12605, EC 1.3.99.-). Catalysed by protoporphyrinogen IX oxidase: HPF32_1371.
Step 10: Protoporphyrin <=> Heme. Protoporphyrin + Fe2+ <=> Heme + 2 H+ (R00310, EC 4.98.1.1). Catalysed by protoporphyrin/coproporphyrin ferrochelatase: hemH (HPF32_1016).

Deoxyribonucleotide biosynthesis, ADP/GDP/CDP/UDP => dATP/dGTP/dCTP/dUTP (module M00053, complete in this genome)
Step 1: ADP <=> dADP. dADP + Thioredoxin disulfide + H2O <=> Thioredoxin + ADP (R02017, EC 1.17.4.1). Catalysed by ribonucleoside-diphosphate reductase alpha chain: nrdA (HPF32_0642); ribonucleoside-diphosphate reductase beta chain: nrdF (HPF32_1027).
Step 2: dADP <=> dATP. ATP + dADP <=> ADP + dATP (R01137, EC 2.7.4.6). Catalysed by nucleoside-diphosphate kinase: ndk (HPF32_0206).
Step 3: New starting compound: GDP <=> dGDP. dGDP + Thioredoxin disulfide + H2O <=> GDP + Thioredoxin (R02019, EC 1.17.4.1). Catalysed by ribonucleoside-diphosphate reductase alpha chain: nrdA; ribonucleoside-diphosphate reductase beta chain: nrdF.
Step 4: dGDP <=> dGTP. ATP + dGDP <=> ADP + dGTP (R01857, EC 2.7.4.6). Catalysed by nucleoside-diphosphate kinase: ndk.
Step 5: New starting compound: CDP <=> dCDP. dCDP + Thioredoxin disulfide + H2O <=> Thioredoxin + CDP (R02024, EC 1.17.4.1). Catalysed by ribonucleoside-diphosphate reductase alpha chain: nrdA; ribonucleoside-diphosphate reductase beta chain: nrdF.
Step 6: dCDP <=> dCTP. ATP + dCDP <=> ADP + dCTP (R02326, EC 2.7.4.6). Catalysed by nucleoside-diphosphate kinase: ndk.
Step 7: New starting compound: UDP <=> dUDP. dUDP + Thioredoxin disulfide + H2O <=> Thioredoxin + UDP (R02018, EC 1.17.4.1). Catalysed by ribonucleoside-diphosphate reductase alpha chain: nrdA; ribonucleoside-diphosphate reductase beta chain: nrdF.
Step 8: dUDP <=> dUTP. ATP + dUDP <=> ADP + dUTP (R02331, EC 2.7.4.6). Catalysed by nucleoside-diphosphate kinase: ndk.

PreQ1 biosynthesis, GTP => 7-Aminomethyl-7-deazaguanine (module M00988, complete in this genome)
Step 1: GTP <=> Formamidopyrimidine nucleoside triphosphate. GTP + H2O <=> Formamidopyrimidine nucleoside triphosphate (R00428, EC 3.5.4.16). Catalysed by GTP cyclohydrolase IA: folE (HPF32_0428); GTP cyclohydrolase I: HPF32_0400.
Step 2: Formamidopyrimidine nucleoside triphosphate <=> 2,5-Diaminopyrimidine nucleoside triphosphate. Formamidopyrimidine nucleoside triphosphate + H2O <=> 2,5-Diaminopyrimidine nucleoside triphosphate + Formate (R05046, EC 3.5.4.16). Catalysed by GTP cyclohydrolase IA: folE; GTP cyclohydrolase I: HPF32_0400.
Step 3: 2,5-Diaminopyrimidine nucleoside triphosphate <=> 2,5-Diamino-6-(5'-triphosphoryl-3',4'-trihydroxy-2'-oxopentyl)-amino-4-oxopyrimidine (R05048, EC 3.5.4.16). Catalysed by GTP cyclohydrolase IA: folE; GTP cyclohydrolase I: HPF32_0400.
Step 4: 2,5-Diamino-6-(5'-triphosphoryl-3',4'-trihydroxy-2'-oxopentyl)-amino-4-oxopyrimidine <=> 7,8-Dihydroneopterin 3'-triphosphate. 7,8-Dihydroneopterin 3'-triphosphate + H2O <=> 2,5-Diamino-6-(5'-triphosphoryl-3',4'-trihydroxy-2'-oxopentyl)-amino-4-oxopyrimidine (R04639, EC 3.5.4.16). Catalysed by GTP cyclohydrolase IA: folE; GTP cyclohydrolase I: HPF32_0400.
Step 5: 7,8-Dihydroneopterin 3'-triphosphate <=> 6-Carboxy-5,6,7,8-tetrahydropterin. 7,8-Dihydroneopterin 3'-triphosphate + H2O <=> 6-Carboxy-5,6,7,8-tetrahydropterin + Acetaldehyde + Triphosphate (R09959, EC 4.1.2.50). Catalysed by 6-pyruvoyltetrahydropterin/6-carboxytetrahydropterin synthase: HPF32_0424.
Step 6: 6-Carboxy-5,6,7,8-tetrahydropterin <=> 7-Carboxy-7-carbaguanine. 6-Carboxy-5,6,7,8-tetrahydropterin <=> 7-Carboxy-7-carbaguanine + Ammonia (R10002, EC 4.3.99.3). Catalysed by 7-carboxy-7-deazaguanine synthase: HPF32_0423.
Step 7: 7-Carboxy-7-carbaguanine <=> 7-Cyano-7-carbaguanine. 2 ATP + Ammonia + 7-Carboxy-7-carbaguanine <=> 2 AMP + 2 Diphosphate + 7-Cyano-7-carbaguanine (R09978, EC 6.3.4.20). Catalysed by 7-cyano-7-deazaguanine synthase: exsB (HPF32_0679).
Step 8: 7-Cyano-7-carbaguanine <=> 7-Aminomethyl-7-carbaguanine. 7-Aminomethyl-7-carbaguanine + 2 NADP+ <=> 7-Cyano-7-carbaguanine + 2 NADPH + 2 H+ (R07605, EC 1.7.1.13). Catalysed by 7-cyano-7-deazaguanine reductase: HPF32_1299.

Shikimate pathway, phosphoenolpyruvate + erythrose-4P => chorismate (module M00022, complete in this genome)
Step 1: Phosphoenolpyruvate + D-Erythrose 4-phosphate <=> 2-Dehydro-3-deoxy-D-arabino-heptonate 7-phosphate. Phosphoenolpyruvate + D-Erythrose 4-phosphate + H2O <=> 2-Dehydro-3-deoxy-D-arabino-heptonate 7-phosphate + Orthophosphate (R01826, EC 2.5.1.54). Catalysed by 3-deoxy-7-phosphoheptulonate synthase: aroF (HPF32_0142).
Step 2: 2-Dehydro-3-deoxy-D-arabino-heptonate 7-phosphate <=> 3-Dehydroquinate. 2-Dehydro-3-deoxy-D-arabino-heptonate 7-phosphate <=> 3-Dehydroquinate + Orthophosphate (R03083, EC 4.2.3.4). Catalysed by 3-dehydroquinate synthase: aroB (HPF32_0292).
Step 3: 3-Dehydroquinate <=> 3-Dehydroshikimate. 3-Dehydroquinate <=> 3-Dehydroshikimate + H2O (R03084, EC 4.2.1.10). Catalysed by 3-dehydroquinate dehydratase II: aroD (HPF32_0899).
Step 4: 3-Dehydroshikimate <=> Shikimate. Shikimate + NADP+ <=> 3-Dehydroshikimate + NADPH + H+ (R02413, EC 1.1.1.25). Catalysed by shikimate dehydrogenase: aroE (HPF32_1179).
Step 5: Shikimate <=> Shikimate 3-phosphate. ATP + Shikimate <=> ADP + Shikimate 3-phosphate (R02412, EC 2.7.1.71). Catalysed by shikimate kinase: aroK (HPF32_0166).
Step 6: Shikimate 3-phosphate <=> 5-O-(1-Carboxyvinyl)-3-phosphoshikimate. Phosphoenolpyruvate + Shikimate 3-phosphate <=> Orthophosphate + 5-O-(1-Carboxyvinyl)-3-phosphoshikimate (R03460, EC 2.5.1.19). Catalysed by 3-phosphoshikimate 1-carboxyvinyltransferase: aroA (HPF32_0351).
Step 7: 5-O-(1-Carboxyvinyl)-3-phosphoshikimate <=> Chorismate. 5-O-(1-Carboxyvinyl)-3-phosphoshikimate <=> Chorismate + Orthophosphate (R01714, EC 4.2.3.5). Catalysed by chorismate synthase: aroC (HPF32_0656).

Citrate cycle, first carbon oxidation, oxaloacetate => 2-oxoglutarate (module M00010, complete in this genome)
Step 1: Oxaloacetate + Acetyl-CoA <=> Citrate. Citrate + CoA <=> Acetyl-CoA + H2O + Oxaloacetate (R00351, EC 2.3.3.1). Catalysed by citrate synthase: gltA (HPF32_1289).
Step 2: Citrate <=> Isocitrate. Citrate <=> cis-Aconitate + H2O (R01325, EC 4.2.1.3). Catalysed by aconitate hydratase 2 / 2-methylisocitrate dehydratase: acnB (HPF32_0748). Then: Isocitrate <=> cis-Aconitate + H2O (R01900, EC 4.2.1.3). Catalysed by aconitate hydratase 2 / 2-methylisocitrate dehydratase: acnB. Alternatively: Citrate <=> Isocitrate (R01324, EC 4.2.1.3). Catalysed by aconitate hydratase 2 / 2-methylisocitrate dehydratase: acnB.
Step 3: Isocitrate <=> 2-Oxoglutarate. Isocitrate + NADP+ <=> Oxalosuccinate + NADPH + H+ (R01899, EC 1.1.1.42). Catalysed by isocitrate dehydrogenase: icd (HPF32_1288). Then: Oxalosuccinate <=> 2-Oxoglutarate + CO2 (R00268, EC 1.1.1.42). Catalysed by isocitrate dehydrogenase: icd. Alternatively: Isocitrate + NADP+ <=> 2-Oxoglutarate + CO2 + NADPH + H+ (R00267, EC 1.1.1.42). Catalysed by isocitrate dehydrogenase: icd.

UDP-MurNAc biosynthesis, Fru-6P => UDP-MurNAc (module M00995, complete in this genome)
Step 1: D-Fructose 6-phosphate <=> D-Glucosamine 6-phosphate. L-Glutamine + D-Fructose 6-phosphate <=> L-Glutamate + D-Glucosamine 6-phosphate (R00768, EC 2.6.1.16). Catalysed by glutamine---fructose-6-phosphate transaminase (isomerizing): glmS (HPF32_1417).
Step 2: D-Glucosamine 6-phosphate <=> alpha-D-Glucosamine 1-phosphate. alpha-D-Glucosamine 1-phosphate <=> D-Glucosamine 6-phosphate (R02060, EC 5.4.2.10). Catalysed by phosphoglucosamine mutase: glmM (HPF32_0085).
Step 3: alpha-D-Glucosamine 1-phosphate <=> N-Acetyl-alpha-D-glucosamine 1-phosphate. Acetyl-CoA + alpha-D-Glucosamine 1-phosphate <=> CoA + N-Acetyl-alpha-D-glucosamine 1-phosphate (R05332, EC 2.3.1.157). Catalysed by bifunctional UDP-N-acetylglucosamine pyrophosphorylase / glucosamine-1-phosphate N-acetyltransferase: glmU (HPF32_0639).
Step 4: N-Acetyl-alpha-D-glucosamine 1-phosphate <=> UDP-N-acetyl-alpha-D-glucosamine. UTP + N-Acetyl-alpha-D-glucosamine 1-phosphate <=> Diphosphate + UDP-N-acetyl-alpha-D-glucosamine (R00416, EC 2.7.7.23). Catalysed by bifunctional UDP-N-acetylglucosamine pyrophosphorylase / glucosamine-1-phosphate N-acetyltransferase: glmU.
Step 5: UDP-N-acetyl-alpha-D-glucosamine <=> UDP-N-acetyl-3-(1-carboxyvinyl)-D-glucosamine. Phosphoenolpyruvate + UDP-N-acetyl-alpha-D-glucosamine <=> UDP-N-acetyl-3-(1-carboxyvinyl)-D-glucosamine + Orthophosphate (R00660, EC 2.5.1.7). Catalysed by UDP-N-acetylglucosamine 1-carboxyvinyltransferase: murA (HPF32_0671).
Step 6: UDP-N-acetyl-3-(1-carboxyvinyl)-D-glucosamine <=> UDP-N-acetylmuramate. UDP-N-acetylmuramate + NAD+ <=> UDP-N-acetyl-3-(1-carboxyvinyl)-D-glucosamine + NADH + H+ (R03191, EC 1.3.1.98). Catalysed by UDP-N-acetylmuramate dehydrogenase: murB (HPF32_1305). Alternatively: UDP-N-acetylmuramate + NADP+ <=> UDP-N-acetyl-3-(1-carboxyvinyl)-D-glucosamine + NADPH + H+ (R03192, EC 1.3.1.98). Catalysed by UDP-N-acetylmuramate dehydrogenase: murB.

Tryptophan biosynthesis, chorismate => tryptophan (module M00023, complete in this genome)
Step 1: Chorismate <=> Anthranilate. Chorismate + Ammonia <=> Anthranilate + Pyruvate + H2O (R00985, EC 4.1.3.27). Catalysed by anthranilate synthase component I: trpE (HPF32_1211); anthranilate synthase component II: trpG (HPF32_1210). Alternatively: Chorismate + L-Glutamine <=> Anthranilate + Pyruvate + L-Glutamate (R00986, EC 4.1.3.27). Catalysed by anthranilate synthase component I: trpE; anthranilate synthase component II: trpG.
Step 2: Anthranilate <=> N-(5-Phospho-D-ribosyl)anthranilate. N-(5-Phospho-D-ribosyl)anthranilate + Diphosphate <=> Anthranilate + 5-Phospho-alpha-D-ribose 1-diphosphate (R01073, EC 2.4.2.18). Catalysed by anthranilate phosphoribosyltransferase: trpD (HPF32_1209).
Step 3: N-(5-Phospho-D-ribosyl)anthranilate <=> 1-(2-Carboxyphenylamino)-1-deoxy-D-ribulose 5-phosphate (R03509, EC 5.3.1.24). Catalysed by indole-3-glycerol phosphate synthase / phosphoribosylanthranilate isomerase: trpC (HPF32_1208).
Step 4: 1-(2-Carboxyphenylamino)-1-deoxy-D-ribulose 5-phosphate <=> Indoleglycerol phosphate. 1-(2-Carboxyphenylamino)-1-deoxy-D-ribulose 5-phosphate <=> Indoleglycerol phosphate + CO2 + H2O (R03508, EC 4.1.1.48). Catalysed by indole-3-glycerol phosphate synthase: HPF32_0285; indole-3-glycerol phosphate synthase / phosphoribosylanthranilate isomerase: trpC.
Step 5: Indoleglycerol phosphate <=> L-Tryptophan. L-Serine + Indoleglycerol phosphate <=> L-Tryptophan + D-Glyceraldehyde 3-phosphate + H2O (R02722, EC 4.2.1.20). Catalysed by tryptophan synthase alpha chain: trpA (HPF32_1206); tryptophan synthase beta chain: trpB (HPF32_1207).

Threonine biosynthesis, aspartate => homoserine => threonine (module M00018, complete in this genome)
Step 1: L-Aspartate <=> 4-Phospho-L-aspartate. ATP + L-Aspartate <=> ADP + 4-Phospho-L-aspartate (R00480, EC 2.7.2.4). Catalysed by aspartate kinase: lysC (HPF32_1158).
Step 2: 4-Phospho-L-aspartate <=> L-Aspartate 4-semialdehyde. L-Aspartate 4-semialdehyde + Orthophosphate + NADP+ <=> 4-Phospho-L-aspartate + NADPH + H+ (R02291, EC 1.2.1.11). Catalysed by aspartate-semialdehyde dehydrogenase: asd (HPF32_1122).
Step 3: L-Aspartate 4-semialdehyde <=> L-Homoserine. L-Homoserine + NAD+ <=> L-Aspartate 4-semialdehyde + NADH + H+ (R01773, EC 1.1.1.3). Catalysed by homoserine dehydrogenase: hom (HPF32_0790). Alternatively: L-Homoserine + NADP+ <=> L-Aspartate 4-semialdehyde + NADPH + H+ (R01775, EC 1.1.1.3). Catalysed by homoserine dehydrogenase: hom.
Step 4: L-Homoserine <=> O-Phospho-L-homoserine. ATP + L-Homoserine <=> ADP + O-Phospho-L-homoserine (R01771, EC 2.7.1.39). Catalysed by homoserine kinase: thrB (HPF32_0911).
Step 5: O-Phospho-L-homoserine <=> L-Threonine. O-Phospho-L-homoserine + H2O <=> L-Threonine + Orthophosphate (R01466, EC 4.2.3.1). Catalysed by threonine synthase: thrC (HPF32_0110).

Pyrimidine deoxyribonucleotide biosynthesis, UDP => dTTP (module M00938, complete in this genome)
Step 1: UDP <=> dUDP. Reaction R02018 (nrdA, nrdF), as in step 7 of module M00053.
Step 2: dUDP <=> dUTP. Reaction R02331 (ndk), as in step 8 of module M00053.
Step 3: dUTP <=> dUMP. dUTP + H2O <=> dUMP + Diphosphate (R02100, EC 3.6.1.23). Catalysed by dUTP diphosphatase: dut (HPF32_0831).
Step 4: dUMP <=> dTMP. 5,10-Methylenetetrahydrofolate + dUMP + NADPH + H+ <=> Tetrahydrofolate + dTMP + NADP+ (R06613, EC 2.1.1.148). Catalysed by thymidylate synthase (FAD): thyX (HPF32_1418).
Step 5: dTMP <=> dTDP. ATP + dTMP <=> ADP + dTDP (R02094, EC 2.7.4.9). Catalysed by dTMP kinase: tdk (HPF32_1361).
Step 6: dTDP <=> dTTP. ATP + dTDP <=> ADP + dTTP (R02093, EC 2.7.4.6). Catalysed by nucleoside-diphosphate kinase: ndk.

CMP-Pse5Ac7Ac biosynthesis, UDP-GlcNAc => CMP-Pse5Ac7Ac (module M01007, complete in this genome)
Step 1: UDP-N-acetyl-alpha-D-glucosamine <=> UDP-2-acetamido-2,6-dideoxy-beta-L-arabino-hexos-4-ulose. UDP-N-acetyl-alpha-D-glucosamine <=> UDP-2-acetamido-2,6-dideoxy-beta-L-arabino-hexos-4-ulose + H2O (R09697, EC 4.2.1.115). Catalysed by UDP-N-acetylglucosamine 4,6-dehydratase: flmA (HPF32_0807).
Step 2: UDP-2-acetamido-2,6-dideoxy-beta-L-arabino-hexos-4-ulose <=> UDP-4-amino-4,6-dideoxy-N-acetyl-beta-L-altrosamine. UDP-4-amino-4,6-dideoxy-N-acetyl-beta-L-altrosamine + 2-Oxoglutarate <=> UDP-2-acetamido-2,6-dideoxy-beta-L-arabino-hexos-4-ulose + L-Glutamate (R09825, EC 2.6.1.92). Catalysed by UDP-4-amino-4,6-dideoxy-L-N-acetyl-beta-L-altrosamine transaminase: HPF32_1026.
Step 3: UDP-4-amino-4,6-dideoxy-N-acetyl-beta-L-altrosamine <=> UDP-2,4-bis(acetamido)-2,4,6-trideoxy-beta-L-altropyranose. UDP-4-amino-4,6-dideoxy-N-acetyl-beta-L-altrosamine + Acetyl-CoA <=> UDP-2,4-bis(acetamido)-2,4,6-trideoxy-beta-L-altropyranose + CoA (R09842, EC 2.3.1.202). Catalysed by UDP-4-amino-4,6-dideoxy-N-acetyl-beta-L-altrosamine N-acetyltransferase: flaG-1 (HPF32_0977).
Step 4: UDP-2,4-bis(acetamido)-2,4,6-trideoxy-beta-L-altropyranose <=> 2,4-Bis(acetamido)-2,4,6-trideoxy-beta-L-altropyranose. UDP-2,4-bis(acetamido)-2,4,6-trideoxy-beta-L-altropyranose + H2O <=> 2,4-Bis(acetamido)-2,4,6-trideoxy-beta-L-altropyranose + UDP (R09834, EC 3.6.1.57). Catalysed by UDP-2,4-diacetamido-2,4,6-trideoxy-beta-L-altropyranose hydrolase: neuA-2 (HPF32_0978).
Step 5: 2,4-Bis(acetamido)-2,4,6-trideoxy-beta-L-altropyranose <=> Pseudaminic acid. 2,4-Bis(acetamido)-2,4,6-trideoxy-beta-L-altropyranose + Phosphoenolpyruvate + H2O <=> Pseudaminic acid + Orthophosphate (R09841, EC 2.5.1.97). Catalysed by pseudaminic acid synthase: neuB (HPF32_0188).
Step 6: Pseudaminic acid <=> CMP-pseudaminic acid. Pseudaminic acid + CTP <=> CMP-pseudaminic acid + Diphosphate (R09843, EC 2.7.7.81). Catalysed by pseudaminic acid cytidylyltransferase: neuA (HPF32_0979).

Guanine ribonucleotide biosynthesis, IMP => GDP,GTP (module M00050, complete in this genome)
Step 1: IMP <=> Xanthosine 5'-phosphate. IMP + NAD+ + H2O <=> Xanthosine 5'-phosphate + NADH + H+ (R01130, EC 1.1.1.205). Catalysed by IMP dehydrogenase: guaB (HPF32_0797).
Step 2: Xanthosine 5'-phosphate <=> GMP. ATP + Xanthosine 5'-phosphate + Ammonia <=> AMP + Diphosphate + GMP (R01230, EC 6.3.5.2). Catalysed by GMP synthase (glutamine-hydrolysing): guaA (HPF32_0363). Alternatively: ATP + Xanthosine 5'-phosphate + L-Glutamine + H2O <=> AMP + Diphosphate + GMP + L-Glutamate (R01231, EC 6.3.5.2). Catalysed by GMP synthase (glutamine-hydrolysing): guaA.
Step 3: GMP <=> GDP. ATP + GMP <=> ADP + GDP (R00332, EC 2.7.4.8). Catalysed by guanylate kinase: gmk (HPF32_0984).
Step 4: GDP <=> GTP. ATP + GDP <=> ADP + GTP (R00330, EC 2.7.4.6). Catalysed by nucleoside-diphosphate kinase: ndk.

Pyrimidine ribonucleotide biosynthesis, UMP => UDP/UTP,CDP/CTP (module M00052, complete in this genome)
Step 1: UMP <=> UDP. ATP + UMP <=> ADP + UDP (R00158, EC 2.7.4.22). Catalysed by uridylate kinase: pyrH (HPF32_0746).
Step 2: UDP <=> UTP. ATP + UDP <=> ADP + UTP (R00156, EC 2.7.4.6). Catalysed by nucleoside-diphosphate kinase: ndk.
Step 3: UTP <=> CTP. ATP + UTP + Ammonia <=> ADP + Orthophosphate + CTP (R00571, EC 6.3.4.2). Catalysed by CTP synthase: pyrG (HPF32_0960). Alternatively: ATP + UTP + L-Glutamine + H2O <=> ADP + Orthophosphate + CTP + L-Glutamate (R00573, EC 6.3.4.2). Catalysed by CTP synthase: pyrG.
Step 4: CTP <=> CDP. ATP + CDP <=> ADP + CTP (R00570, EC 2.7.4.6). Catalysed by nucleoside-diphosphate kinase: ndk.

ADP-LDmanHep biosynthesis, sedoheptulose-7P => ADP-LDmanHep (module M00064, complete in this genome)
Step 1: Sedoheptulose 7-phosphate <=> D-glycero-beta-D-manno-Heptose 7-phosphate (R05645, EC 5.3.1.28). Catalysed by D-sedoheptulose 7-phosphate isomerase: gmhA (HPF32_0823).
Step 2: D-glycero-beta-D-manno-Heptose 7-phosphate <=> D-glycero-beta-D-manno-Heptose 1,7-bisphosphate. ATP + D-glycero-beta-D-manno-Heptose 7-phosphate <=> ADP + D-glycero-beta-D-manno-Heptose 1,7-bisphosphate (R05646, EC 2.7.1.167). Catalysed by D-beta-D-heptose 7-phosphate kinase / D-beta-D-heptose 1-phosphate adenosyltransferase: waaE (HPF32_0824).
Step 3: D-glycero-beta-D-manno-Heptose 1,7-bisphosphate <=> D-glycero-beta-D-manno-Heptose 1-phosphate. D-glycero-beta-D-manno-Heptose 1,7-bisphosphate + H2O <=> D-glycero-beta-D-manno-Heptose 1-phosphate + Orthophosphate (R05647, EC 3.1.3.82). Catalysed by D-glycero-D-manno-heptose 1,7-bisphosphate phosphatase: HPF32_0826.
Step 4: D-glycero-beta-D-manno-Heptose 1-phosphate <=> ADP-D-glycero-beta-D-manno-heptose. ATP + D-glycero-beta-D-manno-Heptose 1-phosphate <=> Diphosphate + ADP-D-glycero-beta-D-manno-heptose (R05644, EC 2.7.7.70). Catalysed by D-beta-D-heptose 7-phosphate kinase / D-beta-D-heptose 1-phosphate adenosyltransferase: waaE.
Step 5: ADP-D-glycero-beta-D-manno-heptose <=> ADP-L-glycero-beta-D-manno-heptose (R05176, EC 5.1.3.20). Catalysed by ADP-L-glycero-D-manno-heptose 6-epimerase: gmhD (HPF32_0825).

Pentose phosphate pathway, non-oxidative phase, fructose-6P => ribose-5P (module M00007, complete in this genome)
Step 1: D-Fructose 6-phosphate + D-Glyceraldehyde 3-phosphate <=> D-Erythrose 4-phosphate + D-Xylulose 5-phosphate (R01067, EC 2.2.1.1). Catalysed by transketolase: tktA (HPF32_0947).
Step 2: D-Erythrose 4-phosphate + D-Fructose 6-phosphate <=> Sedoheptulose 7-phosphate + D-Glyceraldehyde 3-phosphate. Sedoheptulose 7-phosphate + D-Glyceraldehyde 3-phosphate <=> D-Erythrose 4-phosphate + D-Fructose 6-phosphate (R08575, EC 2.2.1.2). Catalysed by transaldolase: tal (HPF32_1382).
Step 3: Sedoheptulose 7-phosphate + D-Glyceraldehyde 3-phosphate <=> D-Ribose 5-phosphate + D-Xylulose 5-phosphate (R01641, EC 2.2.1.1). Catalysed by transketolase: tktA.
Step 4: D-Xylulose 5-phosphate <=> D-Ribulose 5-phosphate. D-Ribulose 5-phosphate <=> D-Xylulose 5-phosphate (R01529, EC 5.1.3.1). Catalysed by ribulose-phosphate 3-epimerase: rpe (HPF32_1437).
Step 5: D-Ribulose 5-phosphate <=> D-Ribose 5-phosphate. D-Ribose 5-phosphate <=> D-Ribulose 5-phosphate (R01056, EC 5.3.1.6). Catalysed by ribose 5-phosphate isomerase B: rpiB (HPF32_0549).

Coenzyme A biosynthesis, pantothenate => CoA (module M00120, complete in this genome)
Step 1: Pantothenate <=> D-4'-Phosphopantothenate. ATP + Pantothenate <=> ADP + D-4'-Phosphopantothenate (R03018, EC 2.7.1.33). Catalysed by type III pantothenate kinase: HPF32_0828.
Step 2: D-4'-Phosphopantothenate <=> (R)-4'-Phosphopantothenoyl-L-cysteine. CTP + D-4'-Phosphopantothenate + L-Cysteine <=> CMP + Diphosphate + (R)-4'-Phosphopantothenoyl-L-cysteine (R04231, EC 6.3.2.5). Catalysed by phosphopantothenoylcysteine decarboxylase / phosphopantothenate---cysteine ligase: dfp (HPF32_0808).
Step 3: (R)-4'-Phosphopantothenoyl-L-cysteine <=> Pantetheine 4'-phosphate. (R)-4'-Phosphopantothenoyl-L-cysteine <=> Pantetheine 4'-phosphate + CO2 (R03269, EC 4.1.1.36). Catalysed by phosphopantothenoylcysteine decarboxylase / phosphopantothenate---cysteine ligase: dfp.
Step 4: Pantetheine 4'-phosphate <=> Dephospho-CoA. ATP + Pantetheine 4'-phosphate <=> Diphosphate + Dephospho-CoA (R03035, EC 2.7.7.3). Catalysed by pantetheine-phosphate adenylyltransferase: coaD (HPF32_1362).
Step 5: Dephospho-CoA <=> CoA. ATP + Dephospho-CoA <=> ADP + CoA (R00130, EC 2.7.1.24). Catalysed by dephospho-CoA kinase: coaE (HPF32_0799).

Biotin biosynthesis, pimeloyl-ACP/CoA => biotin (module M00123, complete in this genome)
Step 1: Pimeloyl-[acyl-carrier protein] <=> 8-Amino-7-oxononanoate. Pimeloyl-[acyl-carrier protein] + L-Alanine <=> 8-Amino-7-oxononanoate + Acyl-carrier protein + CO2 (R10124, EC 2.3.1.47). Catalysed by 8-amino-7-oxononanoate synthase: bioF (HPF32_0573).
Step 2: New starting compound: Pimeloyl-CoA <=> 8-Amino-7-oxononanoate. Pimeloyl-CoA + L-Alanine <=> 8-Amino-7-oxononanoate + CoA + CO2 (R03210, EC 2.3.1.47). Catalysed by 8-amino-7-oxononanoate synthase: bioF.
Step 3: 8-Amino-7-oxononanoate <=> 7,8-Diaminononanoate. S-Adenosyl-L-methionine + 8-Amino-7-oxononanoate <=> S-Adenosyl-4-methylthio-2-oxobutanoate + 7,8-Diaminononanoate (R03231, EC 2.6.1.62). Catalysed by adenosylmethionine---8-amino-7-oxononanoate aminotransferase: bioA (HPF32_0385).
Step 4: 7,8-Diaminononanoate <=> Dethiobiotin. ATP + 7,8-Diaminononanoate + CO2 <=> ADP + Orthophosphate + Dethiobiotin (R03182, EC 6.3.3.3). Catalysed by dethiobiotin synthetase: bioD (HPF32_1286).
Step 5: Dethiobiotin <=> Biotin. Dethiobiotin + Sulfur donor + 2 S-Adenosyl-L-methionine + 2 e- + 2 H+ <=> Biotin + 2 L-Methionine + 2 5'-Deoxyadenosine (R01078, EC 2.8.1.6). Catalysed by biotin synthase: bioB (HPF32_1293).

KDO2-lipid A modification pathway (module M00867, complete in this genome)
Step 1: H. pylori KDO2-lipid A <=> 1-Dephospho-KDO2-lipid A. H. pylori KDO2-lipid A + H2O <=> 1-Dephospho-KDO2-lipid A + Orthophosphate (R12201, EC 3.1.3.-). Catalysed by lipid A 1-phosphatase: HPF32_0019.
Step 2: 1-Dephospho-KDO2-lipid A <=> 1-PEtN-KDO2-lipid A. Phosphatidylethanolamine + 1-Dephospho-KDO2-lipid A <=> Diacylglycerol + 1-PEtN-KDO2-lipid A (R12202, EC 2.7.8.43). Catalysed by lipid A ethanolaminephosphotransferase: HPF32_0020.
Step 3: 1-PEtN-KDO2-lipid A <=> 1-PEtN-KDO-lipid A. 1-PEtN-KDO2-lipid A + H2O <=> 1-PEtN-KDO-lipid A + 3-Deoxy-D-manno-octulosonate (R12219, EC 3.2.1.144). Catalysed by 3-deoxy-D-manno-octulosonic acid-hydrolase: HPF32_0554; 3-deoxy-D-manno-octulosonic acid-hydrolase: HPF32_0555.
Step 4: 1-PEtN-KDO-lipid A <=> 4'-Dephosphorylated 1-PEtN-KDO-lipid A. 1-PEtN-KDO-lipid A + H2O <=> 4'-Dephosphorylated 1-PEtN-KDO-lipid A + Orthophosphate (R12203, EC 3.1.3.-). Catalysed by lipid A 4'-phosphatase: HPF32_1485.
Step 5: 4'-Dephosphorylated 1-PEtN-KDO-lipid A <=> H. pylori KDO-lipid A. 4'-Dephosphorylated 1-PEtN-KDO-lipid A + H2O <=> H. pylori KDO-lipid A + (R)-3-(Tetradecanoyloxy)hexadecanoic acid (R12204, EC 3.1.1.-). Catalysed by lipid A 3-O-deacylase: HPF32_0630.

Menaquinone biosynthesis, modified futalosine pathway (module M00931, complete in this genome)
Step 1: Chorismate <=> 3-[(1-Carboxyvinyl)oxy]benzoate. Chorismate <=> 3-[(1-Carboxyvinyl)oxy]benzoate + H2O (R10666, EC 4.2.1.151). Catalysed by chorismate dehydratase: HPF32_0747.
Step 2: 3-[(1-Carboxyvinyl)oxy]benzoate <=> 6-Amino-6-deoxyfutalosine. S-Adenosyl-L-methionine + 3-[(1-Carboxyvinyl)oxy]benzoate + H2O <=> 6-Amino-6-deoxyfutalosine + L-Methionine + HCO3- (R10667, EC 2.5.1.120). Catalysed by aminodeoxyfutalosine synthase: HPF32_0665.
Step 3: 6-Amino-6-deoxyfutalosine <=> Dehypoxanthine futalosine. 6-Amino-6-deoxyfutalosine + H2O <=> Dehypoxanthine futalosine + Adenine (R10668, EC 3.2.2.30). Catalysed by adenosylhomocysteine/aminodeoxyfutalosine nucleosidase: HPF32_0100.
Step 4: Dehypoxanthine futalosine <=> Cyclic dehypoxanthine futalosine. Dehypoxanthine futalosine + S-Adenosyl-L-methionine <=> Cyclic dehypoxanthine futalosine + 5'-Deoxyadenosine + L-Methionine (R08588, EC 1.21.98.1). Catalysed by cyclic dehypoxanthinyl futalosine synthase: HPF32_0663.
Step 5: Cyclic dehypoxanthine futalosine <=> 1,4-Dihydroxy-6-naphthoate. Cyclic dehypoxanthine futalosine <=> 1,4-Dihydroxy-6-naphthoate + Glycerone (R08589, EC 4.1.99.29). Catalysed by 5,8-dihydroxy-2-naphthoate synthase: HPF32_0161.
